Fatty acid synthesis in Blautia torques ERR1204037
Subsystem of AGORA2 Blautia torques ERR1204037, a genome-scale metabolic model of Blautia torques ERR1204037, version 2.01. It holds 104 reactions and 9 genes.

reaction | equation | compartment | EC | gene rule | PMID
FACOAL140i: Fatty-Acid- Coenzyme A Ligase (Tetradecanoate) | ATP + CoA + tetradecanoate (n-C14:0) → AMP + Diphosphate + Tetradecanoyl-CoA (n-C14:0CoA) | cytosol | 6.2.1.3 | ERR1204037.contigs.RAST.CDS.619 or ERR1204037.contigs.RAST.CDS.2787 | -
FACOAL160i: C160 Fatty Acid Activation | ATP + CoA + Hexadecanoate (n-C16:0) → AMP + Palmitoyl-CoA (n-C16:0CoA) + Diphosphate | cytosol | 6.2.1.3 | ERR1204037.contigs.RAST.CDS.2787 or ERR1204037.contigs.RAST.CDS.619 | -
FACOAL161: Fatty-Acid- Coenzyme A Ligase (Hexadecenoate) | ATP + CoA + Hexadecenoate (n-C16:1) ⇌ AMP + Hexadecenoyl-CoA (n-C16:1CoA) + Diphosphate | cytosol | - | ERR1204037.contigs.RAST.CDS.619 or ERR1204037.contigs.RAST.CDS.2787 | -
FACOAL180i: C180 Fatty Acid Activation | ATP + CoA + octadecanoate (n-C18:0) → AMP + Diphosphate + Stearoyl-CoA (n-C18:0CoA) | cytosol | 6.2.1.3 | ERR1204037.contigs.RAST.CDS.2787 or ERR1204037.contigs.RAST.CDS.619 | -
FACOAL181i: C181 Fatty Acid Activation | ATP + CoA + octadecenoate (n-C18:1) → AMP + Octadecenoyl-CoA (n-C18:1CoA) + Diphosphate | cytosol | 6.2.1.3 | ERR1204037.contigs.RAST.CDS.619 or ERR1204037.contigs.RAST.CDS.2787 | -
FACOALAI15: fatty-acid--CoA ligase (ANTEISO15) | ATP + CoA + Fatty acid (Anteiso-C15:0) ⇌ fa4coa,Anteiso-C15:0 CoA Anteisopentadecanoyl-CoA + AMP + Diphosphate | cytosol | 6.2.1.3 | ERR1204037.contigs.RAST.CDS.2787 or ERR1204037.contigs.RAST.CDS.619 | -
FACOALAI17: fatty-acid--CoA ligase (ANTEISO17) | ATP + CoA + Fatty acid (Anteiso-C17:0) ⇌ fa12coa,Anteiso-C17:0 CoA Anteisoheptadecanoyl-CoA + AMP + Diphosphate | cytosol | 6.2.1.3 | ERR1204037.contigs.RAST.CDS.619 or ERR1204037.contigs.RAST.CDS.2787 | -
FACOALI14: fatty-acid--CoA ligase (ISO14) | ATP + CoA + Fatty acid (Iso-C14:0) ⇌ AMP + fa1coa,Iso-C14:0 CoA Isotetradecanoyl-CoA + Diphosphate | cytosol | 6.2.1.3 | ERR1204037.contigs.RAST.CDS.2787 or ERR1204037.contigs.RAST.CDS.619 | -
FACOALI15: fatty-acid--CoA ligase (ISO15) | ATP + CoA + Fatty acid (Iso-C15:0) ⇌ AMP + fa3coa,Iso-C15:0 CoA Isopentadecanoyl-CoA + Diphosphate | cytosol | 6.2.1.3 | ERR1204037.contigs.RAST.CDS.619 or ERR1204037.contigs.RAST.CDS.2787 | -
FACOALI16: fatty-acid--CoA ligase (ISO16) | ATP + CoA + Fatty acid (iso-C16:0) ⇌ AMP + fa6coa,Iso-C16:0 CoA Isohexadecanoyl-CoA + Diphosphate | cytosol | 6.2.1.3 | ERR1204037.contigs.RAST.CDS.2787 or ERR1204037.contigs.RAST.CDS.619 | -
FACOALI17: fatty-acid--CoA ligase (ISO17) | ATP + CoA + Fatty acid (Iso-C17:0) ⇌ AMP + fa11coa, Iso-C17:0 CoA Isoheptadecanoyl-CoA + Diphosphate | cytosol | 6.2.1.3 | ERR1204037.contigs.RAST.CDS.2787 or ERR1204037.contigs.RAST.CDS.619 | -
3HAD100: 3-hydroxyacyl-[acyl-carrier-protein] dehydratase (n-C10:0) | (R)-3-Hydroxydecanoyl-[acyl-carrier protein] → H2O + trans-Dec-2-enoyl-[acyl-carrier protein] | cytosol | 4.2.1.59 | - | -
EAR100x: enoyl-[acyl-carrier-protein] reductase (NADH) (n-C10:0) | H+ + NADH + trans-Dec-2-enoyl-[acyl-carrier protein] → Decanoyl-ACP (n-C10:0ACP) + NAD+ | cytosol | 1.3.1.9 | - | -
3OAS120: 3-oxoacyl-[acyl-carrier-protein] synthase (n-C12:0) | Decanoyl-ACP (n-C10:0ACP) + H+ + Malonyl-[acyl-carrier protein] → 3-Oxododecanoyl-[acyl-carrier protein] + acyl carrier protein + CO2 | cytosol | 2.3.1.41 | ERR1204037.contigs.RAST.CDS.1654 and ERR1204037.contigs.RAST.CDS.1649 | -
3OAR120: 3-oxoacyl-[acyl-carrier-protein] reductase (n-C12:0) | 3-Oxododecanoyl-[acyl-carrier protein] + H+ + NADPH ⇌ (R)-3-Hydroxydodecanoyl-[acyl-carrier protein] + NADP+ | cytosol | 1.1.1.100 | ERR1204037.contigs.RAST.CDS.977 or ERR1204037.contigs.RAST.CDS.1650 or ERR1204037.contigs.RAST.CDS.984 or ERR1204037.contigs.RAST.CDS.1833 or ERR1204037.contigs.RAST.CDS.764 | -
3HAD120: 3-hydroxyacyl-[acyl-carrier-protein] dehydratase (n-C12:0) | (R)-3-Hydroxydodecanoyl-[acyl-carrier protein] → H2O + trans-Dodec-2-enoyl-[acyl-carrier protein] | cytosol | 4.2.1.59 | - | -
EAR120x: enoyl-[acyl-carrier-protein] reductase (NADH) (n-C12:0) | H+ + NADH + trans-Dodec-2-enoyl-[acyl-carrier protein] → Dodecanoyl-ACP (n-C12:0ACP) + NAD+ | cytosol | 1.3.1.9 | - | -
3OAS140: 3-oxoacyl-[acyl-carrier-protein] synthase (n-C14:0) | Dodecanoyl-ACP (n-C12:0ACP) + H+ + Malonyl-[acyl-carrier protein] → 3-Oxotetradecanoyl-[acyl-carrier protein] + acyl carrier protein + CO2 | cytosol | 2.3.1.41 | ERR1204037.contigs.RAST.CDS.1649 and ERR1204037.contigs.RAST.CDS.1654 | -
3OAR140: 3-oxoacyl-[acyl-carrier-protein] reductase (n-C14:0) | 3-Oxotetradecanoyl-[acyl-carrier protein] + H+ + NADPH ⇌ (R)-3-Hydroxytetradecanoyl-[acyl-carrier protein] + NADP+ | cytosol | 1.1.1.100 | ERR1204037.contigs.RAST.CDS.1650 or ERR1204037.contigs.RAST.CDS.977 or ERR1204037.contigs.RAST.CDS.1833 or ERR1204037.contigs.RAST.CDS.764 or ERR1204037.contigs.RAST.CDS.984 | -
3HAD140: 3-hydroxyacyl-[acyl-carrier-protein] dehydratase (n-C14:0) | (R)-3-Hydroxytetradecanoyl-[acyl-carrier protein] → H2O + trans-Tetradec-2-enoyl-[acyl-carrier protein] | cytosol | 4.2.1.59 | - | -
EAR140x: enoyl-[acyl-carrier-protein] reductase (NADH) (n-C14:0) | H+ + NADH + trans-Tetradec-2-enoyl-[acyl-carrier protein] → Myristoyl-ACP (n-C14:0ACP) + NAD+ | cytosol | 1.3.1.9 | - | -
3OAS160: 3-oxoacyl-[acyl-carrier-protein] synthase (n-C16:0) | H+ + Malonyl-[acyl-carrier protein] + Myristoyl-ACP (n-C14:0ACP) → 3-Oxohexadecanoyl-[acyl-carrier protein] + acyl carrier protein + CO2 | cytosol | 2.3.1.41 | ERR1204037.contigs.RAST.CDS.1654 and ERR1204037.contigs.RAST.CDS.1649 | -
3OAR160: 3-oxoacyl-[acyl-carrier-protein] reductase (n-C16:0) | 3-Oxohexadecanoyl-[acyl-carrier protein] + H+ + NADPH ⇌ R-3-hydroxypalmitoyl-[acyl-carrier protein] + NADP+ | cytosol | 1.1.1.100 | ERR1204037.contigs.RAST.CDS.977 or ERR1204037.contigs.RAST.CDS.1650 or ERR1204037.contigs.RAST.CDS.984 or ERR1204037.contigs.RAST.CDS.1833 or ERR1204037.contigs.RAST.CDS.764 | -
3HAD160: 3-hydroxyacyl-[acyl-carrier-protein] dehydratase (n-C16:0) | R-3-hydroxypalmitoyl-[acyl-carrier protein] → H2O + trans-Hexadec-2-enoyl-[acyl-carrier protein] | cytosol | 4.2.1.59 | - | -
EAR160x: enoyl-[acyl-carrier-protein] reductase (NADH) (n-C16:0) | H+ + NADH + trans-Hexadec-2-enoyl-[acyl-carrier protein] → NAD+ + Palmitoyl-ACP (n-C16:0ACP) | cytosol | 1.3.1.9 | - | -
3OAS180: 3-oxoacyl-[acyl-carrier-protein] synthase (n-C18:0) | H+ + Malonyl-[acyl-carrier protein] + Palmitoyl-ACP (n-C16:0ACP) → 3-Oxooctadecanoyl-[acyl-carrier protein] + acyl carrier protein + CO2 | cytosol | 2.3.1.41 | ERR1204037.contigs.RAST.CDS.1649 and ERR1204037.contigs.RAST.CDS.1654 | -
3OAR180: 3-oxoacyl-[acyl-carrier-protein] reductase (n-C18:0) | 3-Oxooctadecanoyl-[acyl-carrier protein] + H+ + NADPH ⇌ (R)-3-Hydroxyoctadecanoyl-[acyl-carrier protein] + NADP+ | cytosol | 1.1.1.100 | ERR1204037.contigs.RAST.CDS.984 or ERR1204037.contigs.RAST.CDS.1833 or ERR1204037.contigs.RAST.CDS.764 or ERR1204037.contigs.RAST.CDS.977 or ERR1204037.contigs.RAST.CDS.1650 | -
3HAD180: 3-hydroxyacyl-[acyl-carrier-protein] dehydratase (n-C18:0) | (R)-3-Hydroxyoctadecanoyl-[acyl-carrier protein] → H2O + trans-octadec-2-enoyl-[acyl-carrier protein] | cytosol | 4.2.1.59 | - | -
EAR180x: enoyl-[acyl-carrier-protein] reductase (NADH) (n-C18:0) | H+ + NADH + trans-octadec-2-enoyl-[acyl-carrier protein] → NAD+ + Octadecanoyl-ACP (n-C18:0ACP) | cytosol | 1.3.1.9 | - | -
FAS140ACPrev: Fatty-acyl-ACP synthase (n-C14:0ACP), reversed | acyl carrier protein + CO2 + H2O + Myristoyl-ACP (n-C14:0ACP) + 2 NADP+ → Dodecanoyl-ACP (n-C12:0ACP) + 3 H+ + Malonyl-[acyl-carrier protein] + 2 NADPH | cytosol | - | - | -
3OAS100: 3-oxoacyl-[acyl-carrier-protein] synthase (n-C10:0) | H+ + Malonyl-[acyl-carrier protein] + Octanoyl-ACP (n-C8:0ACP) → 3-Oxodecanoyl-[acyl-carrier protein] + acyl carrier protein + CO2 | cytosol | 2.3.1.41 | ERR1204037.contigs.RAST.CDS.1654 and ERR1204037.contigs.RAST.CDS.1649 | -
3OAR100: 3-oxoacyl-[acyl-carrier-protein] reductase (n-C10:0) | 3-Oxodecanoyl-[acyl-carrier protein] + H+ + NADPH ⇌ (R)-3-Hydroxydecanoyl-[acyl-carrier protein] + NADP+ | cytosol | 1.1.1.100 | ERR1204037.contigs.RAST.CDS.1650 or ERR1204037.contigs.RAST.CDS.977 or ERR1204037.contigs.RAST.CDS.984 or ERR1204037.contigs.RAST.CDS.1833 or ERR1204037.contigs.RAST.CDS.764 | -
3OAS10M11: 10-methyl-undecanoyl-ACPmalonyl-[acyl-carrier-protein] C-acyltransferase (decarboxylating) | 10-methyl-undecanoyl-ACP + H+ + Malonyl-[acyl-carrier protein] → 12-methyl-3-oxo-tridecanoyl-ACP + acyl carrier protein + CO2 | cytosol | 2.3.1.41 | ERR1204037.contigs.RAST.CDS.1654 and ERR1204037.contigs.RAST.CDS.1649 | -
3OAR12M13: 12-methyl-3-oxo-tridecanoyl-ACPNADP+ oxidoreductase | 12-methyl-3-oxo-tridecanoyl-ACP + H+ + NADPH ⇌ 12-methyl-3-hydroxy-tridecanoyl-ACP + NADP+ | cytosol | 1.1.1.100 | ERR1204037.contigs.RAST.CDS.977 or ERR1204037.contigs.RAST.CDS.1650 or ERR1204037.contigs.RAST.CDS.984 or ERR1204037.contigs.RAST.CDS.1833 or ERR1204037.contigs.RAST.CDS.764 | -
3OAS10M12: 10-methyl-dodecanoyl-ACPmalonyl-[acyl-carrier-protein] C-acyltransferase (decarboxylating) | 10-methyl-dodecanoyl-ACP + H+ + Malonyl-[acyl-carrier protein] → 12-methyl-3-oxo-tetra-decanoyl-ACP + acyl carrier protein + CO2 | cytosol | 2.3.1.41 | ERR1204037.contigs.RAST.CDS.1649 and ERR1204037.contigs.RAST.CDS.1654 | -
3OAR12M14: 12-methyl-3-oxo-tetra-decanoyl-ACPNADP+ oxidoreductase | 12-methyl-3-oxo-tetra-decanoyl-ACP + H+ + NADPH ⇌ 12-methyl-3-hydroxy-tetra-decanoyl-ACP + NADP+ | cytosol | 1.1.1.100 | ERR1204037.contigs.RAST.CDS.1650 or ERR1204037.contigs.RAST.CDS.977 or ERR1204037.contigs.RAST.CDS.764 or ERR1204037.contigs.RAST.CDS.1833 or ERR1204037.contigs.RAST.CDS.984 | -
3HAD12M14: 12-methyl-3-hydroxy-tetra-decanoyl-ACP hydro-lyase | 12-methyl-3-hydroxy-tetra-decanoyl-ACP → 12-methyl-trans-tetra-dec-2-enoyl-ACP + H2O | cytosol | 4.2.1.59 | - | -
EAR12M14x: 12-methyl-trans-tetra-dec-2-enoyl-ACPNAD+ oxidoreductase (A-specific) | 12-methyl-trans-tetra-dec-2-enoyl-ACP + H+ + NADH → 12-methyl-tetra-decanoyl-ACP + NAD+ | cytosol | 1.3.1.9 | - | -
3OAS12M14: 12-methyl-tetra-decanoyl-ACPmalonyl-[acyl-carrier-protein] C-acyltransferase (decarboxylating) | 12-methyl-tetra-decanoyl-ACP + H+ + Malonyl-[acyl-carrier protein] → 14-methyl-3-oxo-hexa-decanoyl-ACP + acyl carrier protein + CO2 | cytosol | 2.3.1.41 | ERR1204037.contigs.RAST.CDS.1654 and ERR1204037.contigs.RAST.CDS.1649 | -
3OAR14M16: 14-methyl-3-oxo-hexa-decanoyl-ACPNADP+ oxidoreductase | 14-methyl-3-oxo-hexa-decanoyl-ACP + H+ + NADPH ⇌ 14-methyl-3-hydroxy-hexa-decanoyl-ACP + NADP+ | cytosol | 1.1.1.100 | ERR1204037.contigs.RAST.CDS.977 or ERR1204037.contigs.RAST.CDS.1650 or ERR1204037.contigs.RAST.CDS.984 or ERR1204037.contigs.RAST.CDS.1833 or ERR1204037.contigs.RAST.CDS.764 | -
3HAD14M16: 14-methyl-3-hydroxy-hexa-decanoyl-ACP hydro-lyase | 14-methyl-3-hydroxy-hexa-decanoyl-ACP → 14-methyl-trans-hexa-dec-2-enoyl-ACP + H2O | cytosol | 4.2.1.59 | - | -
EAR14M16x: 14-methyl-trans-hexa-dec-2-enoyl-ACPNAD+ oxidoreductase (A-specific) | 14-methyl-trans-hexa-dec-2-enoyl-ACP + H+ + NADH → 14-methyl-hexa-decanoyl-ACP + NAD+ | cytosol | 1.3.1.9 | - | -
3OAS11M12: 11-methyl-dodecanoyl-ACPmalonyl-[acyl-carrier-protein] C-acyltransferase (decarboxylating) | 11-methyl-dodecanoyl-ACP + H+ + Malonyl-[acyl-carrier protein] → 13-methyl-3-oxo-tetra-decanoyl-ACP + acyl carrier protein + CO2 | cytosol | 2.3.1.41 | ERR1204037.contigs.RAST.CDS.1649 and ERR1204037.contigs.RAST.CDS.1654 | -
3OAR13M14: 13-methyl-3-oxo-tetra-decanoyl-ACPNADP+ oxidoreductase | 13-methyl-3-oxo-tetra-decanoyl-ACP + H+ + NADPH ⇌ 13-methyl-3-hydroxy-tetra-decanoyl-ACP + NADP+ | cytosol | 1.1.1.100 | ERR1204037.contigs.RAST.CDS.1650 or ERR1204037.contigs.RAST.CDS.977 or ERR1204037.contigs.RAST.CDS.764 or ERR1204037.contigs.RAST.CDS.1833 or ERR1204037.contigs.RAST.CDS.984 | -
3HAD13M14: 13-methyl-3-hydroxy-tetra-decanoyl-ACP hydro-lyase | 13-methyl-3-hydroxy-tetra-decanoyl-ACP → 13-methyl-trans-tetra-dec-2-enoyl-ACP + H2O | cytosol | 4.2.1.59 | - | -
EAR13M14x: 13-methyl-trans-tetra-dec-2-enoyl-ACPNAD+ oxidoreductase (A-specific) | 13-methyl-trans-tetra-dec-2-enoyl-ACP + H+ + NADH → 13-methyl-tetra-decanoyl-ACP + NAD+ | cytosol | 1.3.1.9 | - | -
3OAS13M14: 13-methyl-tetra-decanoyl-ACPmalonyl-[acyl-carrier-protein] C-acyltransferase (decarboxylating) | 13-methyl-tetra-decanoyl-ACP + H+ + Malonyl-[acyl-carrier protein] → 15-methyl-3-oxo-hexa-decanoyl-ACP + acyl carrier protein + CO2 | cytosol | 2.3.1.41 | ERR1204037.contigs.RAST.CDS.1654 and ERR1204037.contigs.RAST.CDS.1649 | -
3OAR15M16: 15-methyl-3-oxo-hexa-decanoyl-ACPNADP+ oxidoreductase | 15-methyl-3-oxo-hexa-decanoyl-ACP + H+ + NADPH ⇌ 15-methyl-3-hydroxy-hexa-decanoyl-ACP + NADP+ | cytosol | 1.1.1.100 | ERR1204037.contigs.RAST.CDS.1833 or ERR1204037.contigs.RAST.CDS.764 or ERR1204037.contigs.RAST.CDS.984 or ERR1204037.contigs.RAST.CDS.977 or ERR1204037.contigs.RAST.CDS.1650 | -
3HAD15M16: 15-methyl-3-hydroxy-hexa-decanoyl-ACP hydro-lyase | 15-methyl-3-hydroxy-hexa-decanoyl-ACP → 15-methyl-trans-hexa-dec-2-enoyl-ACP + H2O | cytosol | 4.2.1.59 | - | -
EAR15M16x: 15-methyl-trans-hexa-dec-2-enoyl-ACPNAD+ oxidoreductase (A-specific) | 15-methyl-trans-hexa-dec-2-enoyl-ACP + H+ + NADH → 15-methyl-hexa-decanoyl-ACP + NAD+ | cytosol | 1.3.1.9 | - | -
3OAS12M13: 12-methyl-tridecanoyl-ACPmalonyl-[acyl-carrier-protein] C-acyltransferase (decarboxylating) | 12-methyl-tridecanoyl-ACP + H+ + Malonyl-[acyl-carrier protein] → 14-methyl-3-oxo-pentadecanoyl-ACP + acyl carrier protein + CO2 | cytosol | 2.3.1.41 | ERR1204037.contigs.RAST.CDS.1654 and ERR1204037.contigs.RAST.CDS.1649 | -
3OAR14M15: 14-methyl-3-oxo-pentadecanoyl-ACPNADP+ oxidoreductase | 14-methyl-3-oxo-pentadecanoyl-ACP + H+ + NADPH ⇌ 14-methyl-3-hydroxy-pentadecanoyl-ACP + NADP+ | cytosol | 1.1.1.100 | ERR1204037.contigs.RAST.CDS.1650 or ERR1204037.contigs.RAST.CDS.977 or ERR1204037.contigs.RAST.CDS.764 or ERR1204037.contigs.RAST.CDS.1833 or ERR1204037.contigs.RAST.CDS.984 | -
3OAS2M3: 2-methylpropionyl-ACPmalonyl-[acyl-carrier-protein] C-acyltransferase (decarboxylating) | 2-methylpropionyl-ACP,isobutyryl-ACP + H+ + Malonyl-[acyl-carrier protein] → 4-methyl-3-oxo-pentanoyl-ACP + acyl carrier protein + CO2 | cytosol | 2.3.1.41 | ERR1204037.contigs.RAST.CDS.1649 and ERR1204037.contigs.RAST.CDS.1654 | -
3OAR4M5: 4-methyl-3-oxo-pentanoyl-ACPNADP+ oxidoreductase | 4-methyl-3-oxo-pentanoyl-ACP + H+ + NADPH ⇌ 4-methyl-3-hydroxy-pentanoyl-ACP + NADP+ | cytosol | 1.1.1.100 | ERR1204037.contigs.RAST.CDS.1650 or ERR1204037.contigs.RAST.CDS.977 or ERR1204037.contigs.RAST.CDS.1833 or ERR1204037.contigs.RAST.CDS.764 or ERR1204037.contigs.RAST.CDS.984 | -
3OAS3M4: 3-methylbutanoyl-ACPmalonyl-[acyl-carrier-protein] C-acyltransferase (decarboxylating) | 3-methylbutanoyl-ACP,isovaleryl-ACP + H+ + Malonyl-[acyl-carrier protein] → 5-methyl-3-oxo-hexanoyl-ACP + acyl carrier protein + CO2 | cytosol | 2.3.1.41 | ERR1204037.contigs.RAST.CDS.1654 and ERR1204037.contigs.RAST.CDS.1649 | -
3OAR5M6: 5-methyl-3-oxo-hexanoyl-ACPNADP+ oxidoreductase | 5-methyl-3-oxo-hexanoyl-ACP + H+ + NADPH ⇌ 5-methyl-3-hydroxy-hexanoyl-ACP + NADP+ | cytosol | 1.1.1.100 | ERR1204037.contigs.RAST.CDS.1650 or ERR1204037.contigs.RAST.CDS.977 or ERR1204037.contigs.RAST.CDS.1833 or ERR1204037.contigs.RAST.CDS.764 or ERR1204037.contigs.RAST.CDS.984 | -
3HAD5M6: 5-methyl-3-hydroxy-hexanoyl-ACP hydro-lyase | 5-methyl-3-hydroxy-hexanoyl-ACP → 5-methyl-trans-hex-2-enoyl-ACP + H2O | cytosol | 4.2.1.59 | - | -
EAR5M6x: 5-methyl-trans-hex-2-enoyl-ACPNAD+ oxidoreductase (A-specific) | 5-methyl-trans-hex-2-enoyl-ACP + H+ + NADH → 5-methyl-hexanoyl-ACP + NAD+ | cytosol | 1.3.1.9 | - | -
3OAS5M6: 5-methyl-hexanoyl-ACPmalonyl-[acyl-carrier-protein] C-acyltransferase (decarboxylating) | 5-methyl-hexanoyl-ACP + H+ + Malonyl-[acyl-carrier protein] → 7-methyl-3-oxo-octanoyl-ACP + acyl carrier protein + CO2 | cytosol | 2.3.1.41 | ERR1204037.contigs.RAST.CDS.1654 and ERR1204037.contigs.RAST.CDS.1649 | -
3OAR7M8: 7-methyl-3-oxo-octanoyl-ACPNADP+ oxidoreductase | 7-methyl-3-oxo-octanoyl-ACP + H+ + NADPH ⇌ 7-methyl-3-hydroxy-octanoyl-ACP + NADP+ | cytosol | 1.1.1.100 | ERR1204037.contigs.RAST.CDS.1650 or ERR1204037.contigs.RAST.CDS.977 or ERR1204037.contigs.RAST.CDS.764 or ERR1204037.contigs.RAST.CDS.1833 or ERR1204037.contigs.RAST.CDS.984 | -
3HAD7M8: 7-methyl-3-hydroxy-octanoyl-ACP hydro-lyase | 7-methyl-3-hydroxy-octanoyl-ACP → 7-methyl-trans-oct-2-enoyl-ACP + H2O | cytosol | 4.2.1.59 | - | -
EAR7M8x: 7-methyl-trans-oct-2-enoyl-ACPNAD+ oxidoreductase (A-specific) | 7-methyl-trans-oct-2-enoyl-ACP + H+ + NADH → 7-methyl-octanoyl-ACP + NAD+ | cytosol | 1.3.1.9 | - | -
3OAS7M8: 7-methyl-octanoyl-ACPmalonyl-[acyl-carrier-protein] C-acyltransferase (decarboxylating) | 7-methyl-octanoyl-ACP + H+ + Malonyl-[acyl-carrier protein] → 9-methyl-3-oxo-decanoyl-ACP + acyl carrier protein + CO2 | cytosol | 2.3.1.41 | ERR1204037.contigs.RAST.CDS.1654 and ERR1204037.contigs.RAST.CDS.1649 | -
3OAR9M10: 9-methyl-3-oxo-decanoyl-ACPNADP+ oxidoreductase | 9-methyl-3-oxo-decanoyl-ACP + H+ + NADPH ⇌ 9-methyl-3-hydroxy-decanoyl-ACP + NADP+ | cytosol | 1.1.1.100 | ERR1204037.contigs.RAST.CDS.984 or ERR1204037.contigs.RAST.CDS.764 or ERR1204037.contigs.RAST.CDS.1833 or ERR1204037.contigs.RAST.CDS.977 or ERR1204037.contigs.RAST.CDS.1650 | -
3HAD9M10: 9-methyl-3-hydroxy-decanoyl-ACP hydro-lyase | 9-methyl-3-hydroxy-decanoyl-ACP → 9-methyl-trans-dec-2-enoyl-ACP + H2O | cytosol | 4.2.1.59 | - | -
EAR9M10x: 9-methyl-trans-dec-2-enoyl-ACPNAD+ oxidoreductase (A-specific) | 9-methyl-trans-dec-2-enoyl-ACP + H+ + NADH → 9-methyl-decanoyl-ACP + NAD+ | cytosol | 1.3.1.9 | - | -
3OAS9M10: 9-methyl-decanoyl-ACPmalonyl-[acyl-carrier-protein] C-acyltransferase (decarboxylating) | 9-methyl-decanoyl-ACP + H+ + Malonyl-[acyl-carrier protein] → 11-methyl-3-oxo-dodecanoyl-ACP + acyl carrier protein + CO2 | cytosol | 2.3.1.41 | ERR1204037.contigs.RAST.CDS.1649 and ERR1204037.contigs.RAST.CDS.1654 | -
3OAR11M12: 11-methyl-3-oxo-dodecanoyl-ACPNADP+ oxidoreductase | 11-methyl-3-oxo-dodecanoyl-ACP + H+ + NADPH ⇌ 11-methyl-3-hydroxy-dodecanoyl-ACP + NADP+ | cytosol | 1.1.1.100 | ERR1204037.contigs.RAST.CDS.977 or ERR1204037.contigs.RAST.CDS.1650 or ERR1204037.contigs.RAST.CDS.984 or ERR1204037.contigs.RAST.CDS.764 or ERR1204037.contigs.RAST.CDS.1833 | -
3HAD11M12: 11-methyl-3-hydroxy-dodecanoyl-ACP hydro-lyase | 11-methyl-3-hydroxy-dodecanoyl-ACP → 11-methyl-trans-dodec-2-enoyl-ACP + H2O | cytosol | 4.2.1.59 | - | -
EAR11M12x: 11-methyl-trans-dodec-2-enoyl-ACPNAD+ oxidoreductase (A-specific) | 11-methyl-trans-dodec-2-enoyl-ACP + H+ + NADH → 11-methyl-dodecanoyl-ACP + NAD+ | cytosol | 1.3.1.9 | - | -
3OAS4M3O6: 4-methyl-3-oxo-hexanoyl-ACPmalonyl-[acyl-carrier-protein] C-acyltransferase (decarboxylating) | 2-methylbutanoyl-ACP,2-methylbutyryl-ACP + H+ + Malonyl-[acyl-carrier protein] → 4-methyl-3-oxo-hexanoyl-ACP + acyl carrier protein + CO2 | cytosol | 2.3.1.41 | ERR1204037.contigs.RAST.CDS.1649 and ERR1204037.contigs.RAST.CDS.1654 | -
3OAR4M6: 4-methyl-3-oxo-hexanoyl-ACPNADP+ oxidoreductase | 4-methyl-3-oxo-hexanoyl-ACP + H+ + NADPH ⇌ 4-methyl-3-hydroxy-hexanoyl-ACP + NADP+ | cytosol | 1.1.1.100 | ERR1204037.contigs.RAST.CDS.984 or ERR1204037.contigs.RAST.CDS.1833 or ERR1204037.contigs.RAST.CDS.764 or ERR1204037.contigs.RAST.CDS.977 or ERR1204037.contigs.RAST.CDS.1650 | -
3HAD4M6: 4-methyl-3-hydroxy-hexanoyl-ACP hydro-lyase | 4-methyl-3-hydroxy-hexanoyl-ACP → 4-methyl-trans-hex-2-enoyl-ACP + H2O | cytosol | 4.2.1.59 | - | -
EAR4M6x: 4-methyl-trans-hex-2-enoyl-ACPNAD+ oxidoreductase (A-specific) | 4-methyl-trans-hex-2-enoyl-ACP + H+ + NADH → 4-methyl-hexanoyl-ACP + NAD+ | cytosol | 1.3.1.9 | - | -
3OAS4M6: 4-methyl-hexanoyl-ACPmalonyl-[acyl-carrier-protein] C-acyltransferase (decarboxylating) | 4-methyl-hexanoyl-ACP + H+ + Malonyl-[acyl-carrier protein] → 6-methyl-3-oxo-octanoyl-ACP + acyl carrier protein + CO2 | cytosol | 2.3.1.41 | ERR1204037.contigs.RAST.CDS.1654 and ERR1204037.contigs.RAST.CDS.1649 | -
3OAR6M8: 6-methyl-3-oxo-octanoyl-ACPNADP+ oxidoreductase | 6-methyl-3-oxo-octanoyl-ACP + H+ + NADPH ⇌ 6-methyl-3-hydroxy-octanoyl-ACP + NADP+ | cytosol | 1.1.1.100 | ERR1204037.contigs.RAST.CDS.984 or ERR1204037.contigs.RAST.CDS.1833 or ERR1204037.contigs.RAST.CDS.764 or ERR1204037.contigs.RAST.CDS.1650 or ERR1204037.contigs.RAST.CDS.977 | -
3HAD6M8: 6-methyl-3-hydroxy-octanoyl-ACP hydro-lyase | 6-methyl-3-hydroxy-octanoyl-ACP → 6-methyl-trans-oct-2-enoyl-ACP + H2O | cytosol | 4.2.1.59 | - | -
EAR6M8x: 6-methyl-trans-oct-2-enoyl-ACPNAD+ oxidoreductase (A-specific) | 6-methyl-trans-oct-2-enoyl-ACP + H+ + NADH → 6-methyl-octanoyl-ACP + NAD+ | cytosol | 1.3.1.9 | - | -
3OAS6M8: 6-methyl-octanoyl-ACPmalonyl-[acyl-carrier-protein] C-acyltransferase (decarboxylating) | 6-methyl-octanoyl-ACP + H+ + Malonyl-[acyl-carrier protein] → 8-methyl-3-oxo-decanoyl-ACP + acyl carrier protein + CO2 | cytosol | 2.3.1.41 | ERR1204037.contigs.RAST.CDS.1654 and ERR1204037.contigs.RAST.CDS.1649 | -
3OAR8M10: 8-methyl-3-oxo-decanoyl-ACPNADP+ oxidoreductase | 8-methyl-3-oxo-decanoyl-ACP + H+ + NADPH ⇌ 8-methyl-3-hydroxy-decanoyl-ACP + NADP+ | cytosol | 1.1.1.100 | ERR1204037.contigs.RAST.CDS.1650 or ERR1204037.contigs.RAST.CDS.977 or ERR1204037.contigs.RAST.CDS.984 or ERR1204037.contigs.RAST.CDS.764 or ERR1204037.contigs.RAST.CDS.1833 | -
3HAD8M10: 8-methyl-3-hydroxy-decanoyl-ACP hydro-lyase | 8-methyl-3-hydroxy-decanoyl-ACP → 8-methyl-trans-dec-2-enoyl-ACP + H2O | cytosol | 4.2.1.59 | - | -
EAR8M10x: 8-methyl-trans-dec-2-enoyl-ACPNAD+ oxidoreductase (A-specific) | 8-methyl-trans-dec-2-enoyl-ACP + H+ + NADH → 8-methyl-decanoyl-ACP + NAD+ | cytosol | 1.3.1.9 | - | -
3OAS8M10: 8-methyl-decanoyl-ACPmalonyl-[acyl-carrier-protein] C-acyltransferase (decarboxylating) | 8-methyl-decanoyl-ACP + H+ + Malonyl-[acyl-carrier protein] → 10-methyl-3-oxo-dodecanoyl-ACP + acyl carrier protein + CO2 | cytosol | 2.3.1.41 | ERR1204037.contigs.RAST.CDS.1649 and ERR1204037.contigs.RAST.CDS.1654 | -
3OAR10M12: 10-methyl-3-oxo-dodecanoyl-ACPNADP+ oxidoreductase | 10-methyl-3-oxo-dodecanoyl-ACP + H+ + NADPH ⇌ 10-methyl-3-hydroxy-dodecanoyl-ACP + NADP+ | cytosol | 1.1.1.100 | ERR1204037.contigs.RAST.CDS.984 or ERR1204037.contigs.RAST.CDS.764 or ERR1204037.contigs.RAST.CDS.1833 or ERR1204037.contigs.RAST.CDS.977 or ERR1204037.contigs.RAST.CDS.1650 | -
3HAD10M12: 10-methyl-3-hydroxy-dodecanoyl-ACP hydro-lyase | 10-methyl-3-hydroxy-dodecanoyl-ACP → 10-methyl-trans-dodec-2-enoyl-ACP + H2O | cytosol | 4.2.1.59 | - | -
EAR10M12x: 10-methyl-trans-dodec-2-enoyl-ACPNAD+ oxidoreductase (A-specific) | 10-methyl-trans-dodec-2-enoyl-ACP + H+ + NADH → 10-methyl-dodecanoyl-ACP + NAD+ | cytosol | 1.3.1.9 | - | -
3OAS4M5: 4-methyl-pentanoyl-ACPmalonyl-[acyl-carrier-protein] C-acyltransferase (decarboxylating) | 4-methyl-pentanoyl-ACP + H+ + Malonyl-[acyl-carrier protein] → 6-methyl-3-oxo-heptanoyl-ACP + acyl carrier protein + CO2 | cytosol | 2.3.1.41 | ERR1204037.contigs.RAST.CDS.1654 and ERR1204037.contigs.RAST.CDS.1649 | -
3OAR6M7: 6-methyl-3-oxo-heptanoyl-ACPNADP+ oxidoreductase | 6-methyl-3-oxo-heptanoyl-ACP + H+ + NADPH ⇌ 6-methyl-3-hydroxy-heptanoyl-ACP + NADP+ | cytosol | 1.1.1.100 | ERR1204037.contigs.RAST.CDS.1833 or ERR1204037.contigs.RAST.CDS.764 or ERR1204037.contigs.RAST.CDS.984 or ERR1204037.contigs.RAST.CDS.977 or ERR1204037.contigs.RAST.CDS.1650 | -
3OAS60: 3-oxoacyl-[acyl-carrier-protein] synthase (n-C6:0) | Butyryl-ACP (n-C4:0ACP) + H+ + Malonyl-[acyl-carrier protein] → 3-Oxohexanoyl-[acyl-carrier protein] + acyl carrier protein + CO2 | cytosol | 2.3.1.41 | ERR1204037.contigs.RAST.CDS.1649 and ERR1204037.contigs.RAST.CDS.1654 | -
3OAR60: 3-oxoacyl-[acyl-carrier-protein] reductase (n-C6:0) | 3-Oxohexanoyl-[acyl-carrier protein] + H+ + NADPH ⇌ (R)-3-Hydroxyhexanoyl-[acyl-carrier protein] + NADP+ | cytosol | 1.1.1.100 | ERR1204037.contigs.RAST.CDS.1650 or ERR1204037.contigs.RAST.CDS.977 or ERR1204037.contigs.RAST.CDS.984 or ERR1204037.contigs.RAST.CDS.764 or ERR1204037.contigs.RAST.CDS.1833 | -
3HAD60: 3-hydroxyacyl-[acyl-carrier-protein] dehydratase (n-C6:0) | (R)-3-Hydroxyhexanoyl-[acyl-carrier protein] → H2O + trans-Hex-2-enoyl-[acyl-carrier protein] | cytosol | 4.2.1.59 | - | -
EAR60x: enoyl-[acyl-carrier-protein] reductase (NADH) (n-C6:0) | H+ + NADH + trans-Hex-2-enoyl-[acyl-carrier protein] → Hexanoyl-ACP (n-C6:0ACP) + NAD+ | cytosol | 1.3.1.9 | - | -
3OAS80: 3-oxoacyl-[acyl-carrier-protein] synthase (n-C8:0) | H+ + Hexanoyl-ACP (n-C6:0ACP) + Malonyl-[acyl-carrier protein] → 3-Oxooctanoyl-[acyl-carrier protein] + acyl carrier protein + CO2 | cytosol | 2.3.1.41 | ERR1204037.contigs.RAST.CDS.1649 and ERR1204037.contigs.RAST.CDS.1654 | -
3OAR80: 3-oxoacyl-[acyl-carrier-protein] reductase (n-C8:0) | 3-Oxooctanoyl-[acyl-carrier protein] + H+ + NADPH ⇌ (R)-3-Hydroxyoctanoyl-[acyl-carrier protein] + NADP+ | cytosol | 1.1.1.100 | ERR1204037.contigs.RAST.CDS.984 or ERR1204037.contigs.RAST.CDS.764 or ERR1204037.contigs.RAST.CDS.1833 or ERR1204037.contigs.RAST.CDS.1650 or ERR1204037.contigs.RAST.CDS.977 | -
3HAD80: 3-hydroxyacyl-[acyl-carrier-protein] dehydratase (n-C8:0) | (R)-3-Hydroxyoctanoyl-[acyl-carrier protein] → H2O + trans-Oct-2-enoyl-[acyl-carrier protein] | cytosol | 4.2.1.59 | - | -
EAR80x: enoyl-[acyl-carrier-protein] reductase (NADH) (n-C8:0) | H+ + NADH + trans-Oct-2-enoyl-[acyl-carrier protein] → NAD+ + Octanoyl-ACP (n-C8:0ACP) | cytosol | 1.3.1.9 | - | -
3OAS6M7: 6-methyl-heptanoyl-ACPmalonyl-[acyl-carrier-protein] C-acyltransferase (decarboxylating) | 6-methyl-heptanoyl-ACP + H+ + Malonyl-[acyl-carrier protein] → 8-methyl-3-oxo-nonanoyl-ACP + acyl carrier protein + CO2 | cytosol | 2.3.1.41 | ERR1204037.contigs.RAST.CDS.1649 and ERR1204037.contigs.RAST.CDS.1654 | -
3OAR8M9: 8-methyl-3-oxo-nonanoyl-ACPNADP+ oxidoreductase | 8-methyl-3-oxo-nonanoyl-ACP + H+ + NADPH ⇌ 8-methyl-3-hydroxy-nonanoyl-ACP + NADP+ | cytosol | 1.1.1.100 | ERR1204037.contigs.RAST.CDS.984 or ERR1204037.contigs.RAST.CDS.764 or ERR1204037.contigs.RAST.CDS.1833 or ERR1204037.contigs.RAST.CDS.977 or ERR1204037.contigs.RAST.CDS.1650 | -
3OAS8M9: 8-methyl-nonanoyl-ACPmalonyl-[acyl-carrier-protein] C-acyltransferase (decarboxylating) | 8-methyl-nonanoyl-ACP + H+ + Malonyl-[acyl-carrier protein] → 10-methyl-3-oxo-undecanoyl-ACP + acyl carrier protein + CO2 | cytosol | 2.3.1.41 | ERR1204037.contigs.RAST.CDS.1654 and ERR1204037.contigs.RAST.CDS.1649 | -
3OAR10M11: 10-methyl-3-oxo-undecanoyl-ACPNADP+ oxidoreductase | 10-methyl-3-oxo-undecanoyl-ACP + H+ + NADPH ⇌ 10-methyl-3-hydroxy-undecanoyl-ACP + NADP+ | cytosol | 1.1.1.100 | ERR1204037.contigs.RAST.CDS.764 or ERR1204037.contigs.RAST.CDS.1833 or ERR1204037.contigs.RAST.CDS.984 or ERR1204037.contigs.RAST.CDS.1650 or ERR1204037.contigs.RAST.CDS.977 | -
KAS14: beta-ketoacyl-ACP synthase | Acetyl-ACP + H+ + Malonyl-[acyl-carrier protein] → acyl carrier protein + Acetoacetyl-ACP + CO2 | cytosol | 2.3.1.41 | ERR1204037.contigs.RAST.CDS.1649 and ERR1204037.contigs.RAST.CDS.1654 | -
3OAR40: 3-oxoacyl-[acyl-carrier-protein] reductase (n-C4:0) | Acetoacetyl-ACP + H+ + NADPH ⇌ (3R)-3-Hydroxyacyl-[acyl-carrier protein] + NADP+ | cytosol | 1.1.1.100 | ERR1204037.contigs.RAST.CDS.764 or ERR1204037.contigs.RAST.CDS.1833 or ERR1204037.contigs.RAST.CDS.984 or ERR1204037.contigs.RAST.CDS.1650 or ERR1204037.contigs.RAST.CDS.977 | -
3HAD40: 3-hydroxyacyl-[acyl-carrier-protein] dehydratase (n-C4:0) | (3R)-3-Hydroxyacyl-[acyl-carrier protein] → But-2-enoyl-[acyl-carrier protein] + H2O | cytosol | 4.2.1.59 | - | -
EAR40x: enoyl-[acyl-carrier-protein] reductase (NADH) (n-C4:0) | But-2-enoyl-[acyl-carrier protein] + H+ + NADH → Butyryl-ACP (n-C4:0ACP) + NAD+ | cytosol | 1.3.1.9 | - | -

Genes: ERR1204037.contigs.RAST.CDS.1650, ERR1204037.contigs.RAST.CDS.977, ERR1204037.contigs.RAST.CDS.984, ERR1204037.contigs.RAST.CDS.1833, ERR1204037.contigs.RAST.CDS.764, ERR1204037.contigs.RAST.CDS.1654, ERR1204037.contigs.RAST.CDS.1649, ERR1204037.contigs.RAST.CDS.619, ERR1204037.contigs.RAST.CDS.2787